Phenylobacterium-zucineum (paromita98/RECONSTRUCTION-OF-GENOME-SCALE-METABOLIC-MODEL): PWY-8427
Organism: Phenylobacterium zucineum
25 reactions and 13 genes.

reaction | equation | compartment | EC | gene rule | PMID
(3R)-3-Hydroxybutanoyl-[acyl-carrier-protein] hydro-lyase | (R)-3-Hydroxybutanoyl-[acyl-carrier protein] => H2O + But-2-enoyl-[acyl-carrier protein] | cytosol | 4.2.1.59, 4.2.1.58, 4.2.1.60, 4.2.1.61 | NC_011144_1_25713_25213 | -
3-hydroxyacyl-[acyl-carrier-protein] dehydratase (n-C4:0) | (R)-3-Hydroxyacyl-[acyl-carrier protein] <=> H2O + But-2-enoyl-[acyl-carrier protein] | cytosol | 4.2.1.59, 4.2.1.58, 4.2.1.60, 4.2.1.61 | NC_011144_1_25713_25213 | -
(3R)-3-Hydroxybutanoyl-[acyl-carrier-protein] hydro-lyase | D-3-Hydroxyhexanoyl-[acp] <=> H2O + (2E)-Hexenoyl-[acp] | cytosol | 2.3.1.86 | NC_011144_1_1326487_1327887 or NC_011144_1_1526138_1527742 or NC_011144_1_2136896_2138434 or NC_011144_1_2306868_2308439 or NC_011144_1_2389174_2390700 or NC_011144_1_25713_25213 or NC_011144_1_2878991_2877495 or NC_011144_1_2881995_2880433 or NC_011144_1_3138353_3136779 or NC_011144_1_3489479_3490900 or NC_011144_1_3738703_3737072 or NC_011144_1_726438_727973 | -
(3R)-3-Hydroxypalmitoyl-[acyl-carrier-protein] hydro-lyase | R-3-hydroxypalmitoyl-acyl-carrierprotein- <=> H2O + (2E)-Hexadecenoyl-[acp] | cytosol | 2.3.1.86 | NC_011144_1_1326487_1327887 or NC_011144_1_1526138_1527742 or NC_011144_1_2136896_2138434 or NC_011144_1_2306868_2308439 or NC_011144_1_2389174_2390700 or NC_011144_1_25713_25213 or NC_011144_1_2878991_2877495 or NC_011144_1_2881995_2880433 or NC_011144_1_3138353_3136779 or NC_011144_1_3489479_3490900 or NC_011144_1_3738703_3737072 or NC_011144_1_726438_727973 | -
(3R)-3-Hydroxybutanoyl-[acyl-carrier-protein] hydro-lyase | (R)-3-Hydroxyoctanoyl-[acyl-carrier protein] => H2O + (2E)-Octenoyl-[acp] | cytosol | 2.3.1.86 | NC_011144_1_1326487_1327887 or NC_011144_1_1526138_1527742 or NC_011144_1_2136896_2138434 or NC_011144_1_2306868_2308439 or NC_011144_1_2389174_2390700 or NC_011144_1_25713_25213 or NC_011144_1_2878991_2877495 or NC_011144_1_2881995_2880433 or NC_011144_1_3138353_3136779 or NC_011144_1_3489479_3490900 or NC_011144_1_3738703_3737072 or NC_011144_1_726438_727973 | -
(3R)-3-Hydroxypalmitoyl-[acyl-carrier-protein] hydro-lyase | HMA <=> H2O + (2E)-Tetradecenoyl-[acp] | cytosol | 2.3.1.86 | NC_011144_1_1326487_1327887 or NC_011144_1_1526138_1527742 or NC_011144_1_2136896_2138434 or NC_011144_1_2306868_2308439 or NC_011144_1_2389174_2390700 or NC_011144_1_25713_25213 or NC_011144_1_2878991_2877495 or NC_011144_1_2881995_2880433 or NC_011144_1_3138353_3136779 or NC_011144_1_3489479_3490900 or NC_011144_1_3738703_3737072 or NC_011144_1_726438_727973 | -
(3R)-3-Hydroxypalmitoyl-[acyl-carrier-protein]:NADP+ oxidoreductase | NADP + R-3-hydroxypalmitoyl-acyl-carrierprotein- <=> H+ + NADPH + 3-oxohexadecanoyl-acp | cytosol | 2.3.1.86 | NC_011144_1_1326487_1327887 or NC_011144_1_1526138_1527742 or NC_011144_1_1759508_1760245 or NC_011144_1_2136896_2138434 or NC_011144_1_2306868_2308439 or NC_011144_1_2389174_2390700 or NC_011144_1_2878991_2877495 or NC_011144_1_2881995_2880433 or NC_011144_1_3138353_3136779 or NC_011144_1_3489479_3490900 or NC_011144_1_3738703_3737072 or NC_011144_1_726438_727973 | -
(3R)-3-Hydroxyhexanoyl-[acyl-carrier-protein]:NADP+ oxidoreductase | NADP + D-3-Hydroxyhexanoyl-[acp] <=> H+ + NADPH + 3-Oxohexanoyl-[acp] | cytosol | 2.3.1.86 | NC_011144_1_1326487_1327887 or NC_011144_1_1526138_1527742 or NC_011144_1_1759508_1760245 or NC_011144_1_2136896_2138434 or NC_011144_1_2306868_2308439 or NC_011144_1_2389174_2390700 or NC_011144_1_2878991_2877495 or NC_011144_1_2881995_2880433 or NC_011144_1_3138353_3136779 or NC_011144_1_3489479_3490900 or NC_011144_1_3738703_3737072 or NC_011144_1_726438_727973 | -
(3R)-3-Hydroxydecanoyl-[acyl-carrier-protein]:NADP+ oxidoreductase | H+ + NADPH + 3-oxodecanoyl-acp => NADP + (R)-3-Hydroxydecanoyl-[acyl-carrier protein] | cytosol | 2.3.1.86 | NC_011144_1_1326487_1327887 or NC_011144_1_1526138_1527742 or NC_011144_1_1759508_1760245 or NC_011144_1_2136896_2138434 or NC_011144_1_2306868_2308439 or NC_011144_1_2389174_2390700 or NC_011144_1_2878991_2877495 or NC_011144_1_2881995_2880433 or NC_011144_1_3138353_3136779 or NC_011144_1_3489479_3490900 or NC_011144_1_3738703_3737072 or NC_011144_1_726438_727973 | -
(3R)-3-Hydroxybutanoyl-[acyl-carrier-protein] hydro-lyase | (R)-3-Hydroxydecanoyl-[acyl-carrier protein] <=> H2O + (2E)-Decenoyl-[acp] | cytosol | 2.3.1.86 | NC_011144_1_1326487_1327887 or NC_011144_1_1526138_1527742 or NC_011144_1_2136896_2138434 or NC_011144_1_2306868_2308439 or NC_011144_1_2389174_2390700 or NC_011144_1_25713_25213 or NC_011144_1_2878991_2877495 or NC_011144_1_2881995_2880433 or NC_011144_1_3138353_3136779 or NC_011144_1_3489479_3490900 or NC_011144_1_3738703_3737072 or NC_011144_1_726438_727973 | -
(3R)-3-Hydroxybutanoyl-[acyl-carrier protein]:NADP+ oxidoreductase | NADP + (R)-3-Hydroxybutanoyl-[acyl-carrier protein] <=> H+ + NADPH + Acetoacetyl-ACP | cytosol | 2.3.1.86 | NC_011144_1_1326487_1327887 or NC_011144_1_1526138_1527742 or NC_011144_1_1759508_1760245 or NC_011144_1_2136896_2138434 or NC_011144_1_2306868_2308439 or NC_011144_1_2389174_2390700 or NC_011144_1_2878991_2877495 or NC_011144_1_2881995_2880433 or NC_011144_1_3138353_3136779 or NC_011144_1_3489479_3490900 or NC_011144_1_3738703_3737072 or NC_011144_1_726438_727973 | -
(3R)-3-Hydroxydodecanoyl-[acyl-carrier-protein]:NADP+ oxidoreductase | NADP + D-3-Hydroxydodecanoyl-[acp] <=> H+ + NADPH + 3-oxododecanoyl-acp | cytosol | 2.3.1.86 | NC_011144_1_1326487_1327887 or NC_011144_1_1526138_1527742 or NC_011144_1_1759508_1760245 or NC_011144_1_2136896_2138434 or NC_011144_1_2306868_2308439 or NC_011144_1_2389174_2390700 or NC_011144_1_2878991_2877495 or NC_011144_1_2881995_2880433 or NC_011144_1_3138353_3136779 or NC_011144_1_3489479_3490900 or NC_011144_1_3738703_3737072 or NC_011144_1_726438_727973 | -
(3R)-3-Hydroxyoctanoyl-[acyl-carrier-protein]:NADP+ oxidoreductase | NADP + (R)-3-Hydroxyoctanoyl-[acyl-carrier protein] <=> H+ + NADPH + 3-oxooctanoyl-acp | cytosol | 2.3.1.86 | NC_011144_1_1326487_1327887 or NC_011144_1_1526138_1527742 or NC_011144_1_1759508_1760245 or NC_011144_1_2136896_2138434 or NC_011144_1_2306868_2308439 or NC_011144_1_2389174_2390700 or NC_011144_1_2878991_2877495 or NC_011144_1_2881995_2880433 or NC_011144_1_3138353_3136779 or NC_011144_1_3489479_3490900 or NC_011144_1_3738703_3737072 or NC_011144_1_726438_727973 | -
(3R)-3-Hydroxytetradecanoyl-[acyl-carrier-protein]:NADP+ oxidoreductase | NADP + HMA <=> H+ + NADPH + 3-oxotetradecanoyl-acp | cytosol | 2.3.1.86 | NC_011144_1_1326487_1327887 or NC_011144_1_1526138_1527742 or NC_011144_1_1759508_1760245 or NC_011144_1_2136896_2138434 or NC_011144_1_2306868_2308439 or NC_011144_1_2389174_2390700 or NC_011144_1_2878991_2877495 or NC_011144_1_2881995_2880433 or NC_011144_1_3138353_3136779 or NC_011144_1_3489479_3490900 or NC_011144_1_3738703_3737072 or NC_011144_1_726438_727973 | -
(3R)-3-Hydroxypalmitoyl-[acyl-carrier protein] hydro-lyase | R-3-hydroxypalmitoyl-acyl-carrierprotein- <=> H2O + 2-Hexadecenoyl-[acyl-carrier protein] | cytosol | 4.2.1.59, 4.2.1.58, 4.2.1.60, 4.2.1.61 | NC_011144_1_25713_25213 | -
3-oxoacyl-[acyl-carrier-protein] reductase (n-C12:1) | H+ + NADPH + 3-oxo-cis-dodec-5-enoyl-[acyl-carrier protein] <=> NADP + (R)-3-hydroxy-cis-dodec-5-enoyl-[acyl-carrier protein] | cytosol | 1.1.1.100 | NC_011144_1_1759508_1760245 | -
3-hydroxyacyl-[acyl-carrier-protein] dehydratase (n-C12:1) | (R)-3-hydroxy-cis-dodec-5-enoyl-[acyl-carrier protein] => H2O + trans-3-cis-5-dodecenoyl-[acyl-carrier protein] | cytosol | 4.2.1.59, 4.2.1.58, 4.2.1.60, 4.2.1.61 | NC_011144_1_25713_25213 | -
3-oxoacyl-[acyl-carrier-protein] reductase (n-C14:1) | H+ + NADPH + 3-oxo-cis-myristol-7-eoyl-[acyl-carrier protein] <=> NADP + (R)-3-hydroxy-cis-myristol-7-eoyl-[acyl-carrier protein] | cytosol | 1.1.1.100 | NC_011144_1_1759508_1760245 | -
3-hydroxyacyl-[acyl-carrier-protein] dehydratase (n-C14:1) | (R)-3-hydroxy-cis-myristol-7-eoyl-[acyl-carrier protein] => H2O + trans-3-cis-7-myristoleoyl-[acyl-carrier protein] | cytosol | 4.2.1.59, 4.2.1.58, 4.2.1.60, 4.2.1.61 | NC_011144_1_25713_25213 | -
3-oxoacyl-[acyl-carrier-protein] reductase (n-C16:1) | H+ + NADPH + 3-oxo-cis-palm-9-eoyl-[acyl-carrier protein] <=> NADP + (R)-3-hydroxy-cis-palm-9-eoyl-[acyl-carrier protein] | cytosol | 1.1.1.100 | NC_011144_1_1759508_1760245 | -
3-hydroxyacyl-[acyl-carrier-protein] dehydratase (n-C16:1) | (R)-3-hydroxy-cis-palm-9-eoyl-[acyl-carrier protein] => H2O + trans-3-cis-9-palmitoleoyl-[acyl-carrier protein] | cytosol | 4.2.1.59, 4.2.1.58, 4.2.1.60, 4.2.1.61 | NC_011144_1_25713_25213 | -
3-oxoacyl-[acyl-carrier-protein] reductase (n-C18:0) | H+ + NADPH + 3-Oxooctadecanoyl-[acyl-carrier protein] <=> NADP + R-3-Hydroxyoctadecanoyl-acyl-carrierprotein- | cytosol | 1.1.1.100 | NC_011144_1_1759508_1760245 | -
3-hydroxyacyl-[acyl-carrier-protein] dehydratase (n-C18:0) | R-3-Hydroxyoctadecanoyl-acyl-carrierprotein- => H2O + trans-octadec-2-enoyl-[acyl-carrier protein] | cytosol | 4.2.1.59, 4.2.1.58, 4.2.1.60, 4.2.1.61 | NC_011144_1_25713_25213 | -
3-oxoacyl-[acyl-carrier-protein] reductase (n-C18:1) | H+ + NADPH + 3-oxo-cis-vacc-11-enoyl-[acyl-carrier protein] <=> NADP + (R)-3-hydroxy-cis-vacc-11-enoyl-[acyl-carrier protein] | cytosol | 1.1.1.100 | NC_011144_1_1759508_1760245 | -
3-hydroxyacyl-[acyl-carrier-protein] dehydratase (n-C18:1) | (R)-3-hydroxy-cis-vacc-11-enoyl-[acyl-carrier protein] => H2O + trans-3-cis-11-vacceoyl-[acyl-carrier protein] | cytosol | 4.2.1.59, 4.2.1.58, 4.2.1.60, 4.2.1.61 | NC_011144_1_25713_25213 | -

Genes: NC_011144_1_25713_25213, NC_011144_1_1326487_1327887, NC_011144_1_1526138_1527742, NC_011144_1_2136896_2138434, NC_011144_1_2306868_2308439, NC_011144_1_2389174_2390700, NC_011144_1_2878991_2877495, NC_011144_1_2881995_2880433, NC_011144_1_3138353_3136779, NC_011144_1_3489479_3490900, NC_011144_1_3738703_3737072, NC_011144_1_726438_727973, NC_011144_1_1759508_1760245